One subsystem of AGORA2 Delftia acidovorans SPH 1, a genome-scale metabolic model of Delftia acidovorans SPH 1, version 2.01: 8 reactions and 13 genes.

1. Adenosine phosphosulfate reductase (Menaquinol), EC 1.8.4.8
   Menaquinol 8 + Phosphoadenosine phosphosulfate -> 2 H+ + Menaquinone 8 + adenosine 3,5-bismonophosphate(4-) + Sulfite  (cytosol)
   Genes: 398578.3.peg.4636

2. sulfite reductase (NADPH2), EC 1.8.1.2
   5 H+ + 3 NADPH + Sulfite -> 3 H2O + Hydrogen sulfide + 3 NADP+  (cytosol)
   Genes: 398578.5.4682_14.peg

3. Thiosulfate thiol sulfurtransferase
   2 Reduced glutathione + thiosulfate(2-) <-> Oxidized glutathione + Hydrogen sulfide + Sulfite  (cytosol)
   Genes: g.1274.peg.4830

4. Sulfate adenyltransferase, EC 2.7.7.4
   ATP + GTP + H2O + sulfate -> 5-adenylyl sulfate(2-) + GDP + phosphate + Diphosphate  (cytosol)
   Genes: 398578.3.peg.4637 or 398578.3.peg.4638

5. Taurine dioxygenase, EC 1.14.11.17
   2-Oxoglutarate + O2 + Taurine -> Aminoacetaldehyde + CO2 + H+ + Sulfite + Succinate  (cytosol)
   Genes: g.1274.peg.2979 or g.1274.peg.4241

6. FMN-dependent monooxygenase taurine
   Reduced FMN + O2 + Taurine -> Aminoacetaldehyde + FMN + H2O + H+ + Sulfite  (cytosol)
   Genes: g.1274.peg.4839 or g.1274.peg.78

7. AMP,sulfite:thioredoxin-disulfide oxidoreductase(adenosine-5-phosphosulfate-forming), EC 1.8.4.10
   H2O + Phosphoadenosine phosphosulfate + Reduced thioredoxin -> AMP + 2 H+ + phosphate + Sulfite + Oxidized thioredoxin  (cytosol)
   Genes: g.1274.peg.4051 and g.1274.peg.4051

8. Thioredoxin reductase (EC 1.8.1.9)
   H+ + NADPH + Oxidized thioredoxin <-> NADP+ + Reduced thioredoxin  (cytosol)
   Genes: g.1274.peg.3526 or g.1274.peg.4994 or g.1274.peg.4225

Subsystem: Sulfur metabolism